# Microbial metabolism in diverse environments - Methylocystis iwaonis (part 2 of 2)
KEGG pathway miwa01120
Organism: Methylocystis iwaonis (Prokaryotes > Bacteria > Alphaproteobacteria > Methylocystis)
Derived from the reference map by orthology, which does not show that the pathway is active here.

[Further reactions]
Nitrite <=> Nitric oxide. Nitric oxide + H2O + Ferricytochrome c <=> Nitrite + Ferrocytochrome c + H+ (R00783, EC 1.7.2.1). Catalysed by nitrite reductase (NO-forming): SS37A_21660.
Nitrite <=> Nitric oxide. Nitric oxide + H2O + Oxidized azurin <=> Nitrite + Reduced azurin + H+ (R00785, EC 1.7.2.1). Catalysed by nitrite reductase (NO-forming): SS37A_21660.
Thiosulfate <=> Sulfate. Thiosulfate + 5 H2O + 8 Ferricytochrome c <=> 2 Sulfate + 8 Ferrocytochrome c + 10 H+ (R10151). Catalysed by sulfur-oxidizing protein SoxY: SS37A_00190.
(Z)-But-2-ene-1,2,3-tricarboxylate <=> (2S,3R)-3-Hydroxybutane-1,2,3-tricarboxylate. (2S,3R)-3-Hydroxybutane-1,2,3-tricarboxylate <=> (Z)-But-2-ene-1,2,3-tricarboxylate + H2O (R04425, EC 4.2.1.99). Catalysed by aconitate hydratase A / 2-methylisocitrate dehydratase: SS37A_03480.
Acetate <=> Acetyl-CoA. ATP + Acetate + CoA <=> ADP + Acetyl-CoA + Orthophosphate (R00229, EC 6.2.1.13). Catalysed by acetate---CoA ligase (ADP-forming): SS37A_25470.
Acetaldehyde <=> Acetate. Acetaldehyde + NADP+ + H2O <=> Acetate + NADPH + H+ (R00711, EC 1.2.1.-). Catalysed by aldehyde dehydrogenase: SS37A_09110, SS37A_35590.
Acetylene <=> Ethylene. Acetylene + Reduced ferredoxin + 2 H+ + ATP + H2O <=> Ethylene + Oxidized ferredoxin + ADP + Orthophosphate (R05496, EC 1.18.6.1). Catalysed by nitrogenase molybdenum-iron protein alpha chain: nifD (SS37A_23260); nitrogenase iron protein NifH: nifH (SS37A_23250); nitrogenase molybdenum-iron protein beta chain: nifK (SS37A_23270).
Glycolate <=> Glyoxylate. Glycolate + Oxygen <=> Glyoxylate + Hydrogen peroxide (R00475, EC 1.1.3.15). Catalysed by glycolate dehydrogenase FAD-linked subunit: SS37A_11230; glycolate dehydrogenase FAD-binding subunit: glcE (SS37A_11240); glycolate dehydrogenase iron-sulfur subunit: SS37A_11250.
Glycolate <=> Glyoxylate. Glycolate + Acceptor <=> Glyoxylate + Reduced acceptor (R00476, EC 1.1.99.14). Catalysed by glycolate dehydrogenase FAD-linked subunit: SS37A_11230; glycolate dehydrogenase FAD-binding subunit: glcE; glycolate dehydrogenase iron-sulfur subunit: SS37A_11250.
Glycolate <=> Glyoxylate. Glycolate + NAD+ <=> Glyoxylate + NADH + H+ (R00717, EC 1.1.1.26, 1.1.1.29). Catalysed by glyoxylate reductase: SS37A_03890; glycerate dehydrogenase: SS37A_07120.
Ethylene oxide <=> 2-Hydroxyethyl-CoM. Ethylene oxide + Coenzyme M <=> 2-Hydroxyethyl-CoM (R11897, EC 4.4.1.23). Catalysed by 2-hydroxypropyl-CoM lyase: SS37A_25560.
Fumarate + Acetoacetate <=> 4-Fumarylacetoacetate. Acetoacetate + Fumarate <=> 4-Fumarylacetoacetate + H2O (R01364, EC 3.7.1.2). Catalysed by fumarylacetoacetate (FAA) hydrolase: SS37A_31180.
Pyruvate <=> Phosphoenolpyruvate. ATP + Pyruvate <=> ADP + Phosphoenolpyruvate (R00200, EC 2.7.1.40). Catalysed by pyruvate kinase: pykA (SS37A_18220), SS37A_28990.
Pyruvate <=> Acetyl-CoA. Pyruvate + CoA + NAD+ <=> Acetyl-CoA + CO2 + NADH + H+ (R00209, EC 1.2.1.104). Catalysed by pyruvate dehydrogenase E1 component subunit alpha: pdhA (SS37A_20450); pyruvate dehydrogenase E1 component subunit beta: pdhB (SS37A_20440); dihydrolipoyl dehydrogenase: lpdA1 (SS37A_25610), SS37A_29920; pyruvate dehydrogenase E2 component (dihydrolipoyllysine-residue acetyltransferase): aceF (SS37A_20420).
Succinate semialdehyde <=> Succinate. Succinate semialdehyde + NAD+ + H2O <=> Succinate + NADH + H+ (R00713, EC 1.2.1.16). Catalysed by succinate-semialdehyde dehydrogenase / glutarate-semialdehyde dehydrogenase: gabD.
Succinate semialdehyde <=> Succinate. Succinate semialdehyde + NADP+ + H2O <=> Succinate + NADPH + H+ (R00714, EC 1.2.1.16, 1.2.1.79). Catalysed by succinate-semialdehyde dehydrogenase / glutarate-semialdehyde dehydrogenase: gabD.
(S)-3-Hydroxybutanoyl-CoA <=> Acetoacetyl-CoA. (S)-3-Hydroxybutanoyl-CoA + NADP+ <=> Acetoacetyl-CoA + NADPH + H+ (R01976, EC 1.1.1.157). Catalysed by 3-hydroxybutyryl-CoA dehydrogenase: hbdA.
L-Glutamate <=> L-Glutamine. 2 L-Glutamate + 2 Oxidized ferredoxin <=> L-Glutamine + 2-Oxoglutarate + 2 Reduced ferredoxin + 2 H+ (R00021, EC 1.4.7.1). Catalysed by glutamate synthase (ferredoxin): SS37A_18380.
L-Glutamate <=> L-Glutamine. 2 L-Glutamate + NADP+ <=> L-Glutamine + 2-Oxoglutarate + NADPH + H+ (R00114, EC 1.4.1.13). Catalysed by glutamate synthase (NADPH) small chain: gltD.
L-Glutamate <=> 2-Oxoglutarate. L-Glutamate + NAD+ + H2O <=> 2-Oxoglutarate + Ammonia + NADH + H+ (R00243, EC 1.4.1.2, 1.4.1.3). Catalysed by glutamate dehydrogenase (NAD(P)+): SS37A_31300; glutamate dehydrogenase: SS37A_16000.
2-Oxoglutarate <=> Succinyl-CoA. 2-Oxoglutarate + CoA + NAD+ <=> Succinyl-CoA + CO2 + NADH + H+ (R08549, EC 1.2.1.105). Catalysed by 2-oxoglutarate dehydrogenase E1 component: sucA (SS37A_32510); dihydrolipoyl dehydrogenase: lpdA1, SS37A_29920; 2-oxoglutarate dehydrogenase E2 component (dihydrolipoamide succinyltransferase): SS37A_32520.
L-Glutamate <=> L-Glutamyl-tRNA(Glu). tRNA(Glu) + L-Glutamate + ATP <=> L-Glutamyl-tRNA(Glu) + Diphosphate + AMP (R05578, EC 6.1.1.17). Catalysed by glutamyl-tRNA synthetase: gltX_1 (SS37A_23480), gltX_3 (SS37A_30510).
5-Aminolevulinate <=> Porphobilinogen. 2 5-Aminolevulinate <=> Porphobilinogen + 2 H2O (R00036, EC 4.2.1.24). Catalysed by porphobilinogen synthase: hemB (SS37A_18190).
Porphobilinogen <=> Hydroxymethylbilane. 4 Porphobilinogen + H2O <=> Hydroxymethylbilane + 4 Ammonia (R00084, EC 2.5.1.61). Catalysed by hydroxymethylbilane synthase: hemC (SS37A_20180).
Hydroxymethylbilane <=> Uroporphyrinogen III. Hydroxymethylbilane <=> Uroporphyrinogen III + H2O (R03165, EC 4.2.1.75). Catalysed by uroporphyrinogen-III synthase: SS37A_20190.
Uroporphyrinogen III <=> Precorrin 2. 2 S-Adenosyl-L-methionine + Uroporphyrinogen III <=> 2 S-Adenosyl-L-homocysteine + Precorrin 2 (R03194, EC 2.1.1.107). Catalysed by uroporphyrin-III C-methyltransferase / precorrin-2 dehydrogenase / sirohydrochlorin ferrochelatase: cysG (SS37A_20210).
Precorrin 2 <=> Sirohydrochlorin. Precorrin 2 + NAD+ <=> Sirohydrochlorin + NADH + H+ (R03947, EC 1.3.1.76). Catalysed by uroporphyrin-III C-methyltransferase / precorrin-2 dehydrogenase / sirohydrochlorin ferrochelatase: cysG.
D-Fructose 6-phosphate <=> D-Fructose 1,6-bisphosphate. Diphosphate + D-Fructose 6-phosphate <=> Orthophosphate + D-Fructose 1,6-bisphosphate (R00764, EC 2.7.1.90). Catalysed by ATP-dependent phosphofructokinase / diphosphate-dependent phosphofructokinase: pfp.
D-Ribose 5-phosphate <=> 5-Phospho-alpha-D-ribose 1-diphosphate. ATP + D-Ribose 5-phosphate <=> AMP + 5-Phospho-alpha-D-ribose 1-diphosphate (R01049, EC 2.7.6.1). Catalysed by ribose-phosphate pyrophosphokinase: prsA_1 (SS37A_26730), prsA_2 (SS37A_32630).
L-Serine <=> O-Acetyl-L-serine. L-Serine + Acetyl-CoA <=> O-Acetyl-L-serine + CoA (R00586, EC 2.3.1.30). Catalysed by serine O-acetyltransferase: SS37A_10780, cysE (SS37A_10880), SS37A_23390, SS37A_31530.
Hydrogen sulfide + O-Acetyl-L-serine <=> Acetate + L-Cysteine. O-Acetyl-L-serine + Hydrogen sulfide <=> L-Cysteine + Acetate (R00897, EC 2.5.1.47). Catalysed by cysteine synthase: cysK (SS37A_18710), cysK2 (SS37A_20850), SS37A_31540.
L-Serine <=> 5,10-Methylenetetrahydromethanopterin. L-Serine + 5,6,7,8-Tetrahydromethanopterin <=> 5,10-Methylenetetrahydromethanopterin + Glycine + H2O (R09099, EC 2.1.2.1). Catalysed by glycine hydroxymethyltransferase: glyA_1, glyA_2.
5,10-Methylenetetrahydromethanopterin <=> 5,10-Methenyltetrahydromethanopterin. 5,10-Methylenetetrahydromethanopterin + NADP+ <=> 5,10-Methenyltetrahydromethanopterin + NADPH (R08059, EC 1.5.1.-). Catalysed by methylenetetrahydrofolate/methylenetetrahydromethanopterin dehydrogenase (NADP+): mtdA; methylene-tetrahydromethanopterin dehydrogenase: SS37A_10510.
2-Phospho-D-glycerate <=> 3-Phospho-D-glycerate (R01518, EC 5.4.2.11). Catalysed by 2,3-bisphosphoglycerate-dependent phosphoglycerate mutase: gpmA (SS37A_20280); 2,3-bisphosphoglycerate-dependent phosphoglycerate mutase: SS37A_01210.
alpha-D-Glucose 6-phosphate <=> beta-D-Fructose 6-phosphate (R02740, EC 5.3.1.9). Catalysed by glucose-6-phosphate isomerase: pgi.
Homogentisate <=> 4-Maleylacetoacetate. Homogentisate + Oxygen <=> 4-Maleylacetoacetate (R02519, EC 1.13.11.5). Catalysed by homogentisate 1,2-dioxygenase: hmgA (SS37A_31190).
4-Maleylacetoacetate <=> 4-Fumarylacetoacetate (R03181, EC 5.2.1.2). Catalysed by maleylacetoacetate isomerase: SS37A_31210.
3-Fumarylpyruvate <=> Fumarate + Pyruvate. 3-Fumarylpyruvate + H2O <=> Fumarate + Pyruvate (R01085, EC 3.7.1.20). Catalysed by fumarylpyruvate hydrolase: SS37A_00220.
Formate <=> CO2. Formate + NAD+ <=> H+ + CO2 + NADH (R00519, EC 1.17.1.9). Catalysed by formate dehydrogenase major subunit: fdhF (SS37A_09030); formate dehydrogenase iron-sulfur subunit: fdsB (SS37A_09020); formate dehydrogenase subunit delta: SS37A_09050; formate dehydrogenase subunit gamma: fdsG (SS37A_09010).
Formylmethanofuran <=> Formate. Formylmethanofuran + H2O <=> Formate + Methanofuran (R08060, EC 1.2.7.12). Catalysed by formylmethanofuran dehydrogenase subunit A: SS37A_26190; formylmethanofuran dehydrogenase subunit B: SS37A_26200; formylmethanofuran dehydrogenase subunit C: SS37A_26170.
Formaldehyde <=> 5,10-Methylenetetrahydromethanopterin. 5,6,7,8-Tetrahydromethanopterin + Formaldehyde <=> 5,10-Methylenetetrahydromethanopterin + H2O (R08058, EC 4.2.1.147). Catalysed by 5,6,7,8-tetrahydromethanopterin hydro-lyase: SS37A_00100, SS37A_00110, SS37A_10520, SS37A_13580, SS37A_28050, SS37A_36370, SS37A_36380.
L-Aspartate 4-semialdehyde <=> (2S,4S)-4-Hydroxy-2,3,4,5-tetrahydrodipicolinate. L-Aspartate 4-semialdehyde + Pyruvate <=> (2S,4S)-4-Hydroxy-2,3,4,5-tetrahydrodipicolinate + H2O (R10147, EC 4.3.3.7). Catalysed by 4-hydroxy-tetrahydrodipicolinate synthase: dapA (SS37A_28430).
3-Hydroxypimeloyl-CoA <=> 3-Oxopimeloyl-CoA. 3-Hydroxypimeloyl-CoA + NAD+ <=> 3-Oxopimeloyl-CoA + NADH + H+ (R05305, EC 1.1.1.35). Catalysed by 3-hydroxyacyl-CoA dehydrogenase / enoyl-CoA hydratase / 3-hydroxybutyryl-CoA epimerase: fadB_1.
Ammonia <=> L-Glutamine. ATP + L-Glutamate + Ammonia <=> ADP + Orthophosphate + L-Glutamine (R00253, EC 6.3.1.2). Catalysed by glutamine synthetase: glnA (SS37A_29590).
Acrylic acid <=> Propenoyl-CoA. Acetyl-CoA + Acrylic acid <=> Acetate + Propenoyl-CoA (R05509, EC 2.8.3.12). Catalysed by glutaconate CoA-transferase, subunit A: SS37A_25540; glutaconate CoA-transferase, subunit B: SS37A_25530.
Acrylic acid <=> Acrylamide. Acrylic acid + Ammonia <=> Acrylamide + H2O (R05551, EC 3.5.1.4). Catalysed by amidase: SS37A_13150.
3'-Phosphoadenylyl sulfate <=> Adenylyl sulfate. 3'-Phosphoadenylyl sulfate + H2O <=> Adenylyl sulfate + Orthophosphate (R00508, EC 3.1.3.7). Catalysed by 3'(2'), 5'-bisphosphate nucleotidase: SS37A_29220.
O-Succinyl-L-homoserine + Hydrogen sulfide <=> L-Homocysteine + Succinate (R01288, EC 2.5.1.-). Catalysed by O-succinylhomoserine sulfhydrylase: metZ (SS37A_27260).
Hydrogen sulfide <=> Polysulfide. n Hydrogen sulfide + n Quinone <=> Polysulfide + n Hydroquinone (R10152, EC 1.8.5.4). Catalysed by sulfide:quinone oxidoreductase: sqr (SS37A_02900).
Methanethiol <=> Hydrogen sulfide. Methanethiol + Oxygen + H2O <=> Hydrogen sulfide + Formaldehyde + Hydrogen peroxide (R01851, EC 1.8.3.4). Catalysed by methanethiol oxidase: SS37A_26960.
Nitrogen <=> Ammonia. 16 ATP + Nitrogen + 8 Reduced ferredoxin + 8 H+ + 16 H2O <=> 16 Orthophosphate + 16 ADP + 8 Oxidized ferredoxin + 2 Ammonia + Hydrogen (R05185, EC 1.18.6.1). Catalysed by nitrogenase molybdenum-iron protein alpha chain: nifD; nitrogenase iron protein NifH: nifH; nitrogenase molybdenum-iron protein beta chain: nifK.
Thiosulfate <=> Sulfite. Thiosulfate + Cyanide ion <=> Sulfite + Thiocyanate (R01931, EC 2.8.1.1). Catalysed by thiosulfate/3-mercaptopyruvate sulfurtransferase: SS37A_29570.
D-Glucose 1-phosphate <=> UDP-glucose. UTP + D-Glucose 1-phosphate <=> Diphosphate + UDP-glucose (R00289, EC 2.7.7.9). Catalysed by UTP--glucose-1-phosphate uridylyltransferase: galU (SS37A_31980).
UDP-glucose <=> UDP-glucuronate. UDP-glucose + H2O + 2 NAD+ <=> UDP-glucuronate + 2 NADH + 2 H+ (R00286, EC 1.1.1.22). Catalysed by UDPglucose 6-dehydrogenase: ugdH (SS37A_25430).
O-Phospho-L-serine <=> L-Serine. O-Phospho-L-serine + H2O <=> L-Serine + Orthophosphate (R00582, EC 3.1.3.3). Catalysed by phosphoserine phosphatase: serB (SS37A_22540).
Ethanol <=> Acetaldehyde. Ethanol + NADP+ <=> Acetaldehyde + NADPH + H+ (R00746, EC 1.1.1.2). Catalysed by alcohol dehydrogenase (NADP+): SS37A_00270.
Ethanol <=> Acetaldehyde. Ethanol + NAD+ <=> Acetaldehyde + NADH + H+ (R00754, EC 1.1.1.1). Catalysed by alcohol dehydrogenase, propanol-preferring: SS37A_34210.
D-Fructose 1-phosphate <=> Glycerone phosphate. D-Fructose 1-phosphate <=> Glycerone phosphate + D-Glyceraldehyde (R02568, EC 4.1.2.13). Catalysed by fructose-bisphosphate aldolase, class II: cfxB.
D-Glucose 1-phosphate <=> alpha-D-Glucose 6-phosphate (R00959, EC 5.4.2.2). Catalysed by phosphoglucomutase: SS37A_25320; phosphomannomutase / phosphoglucomutase: SS37A_13390.
Benzoyl phosphate <=> Benzoate. Benzoyl phosphate + H2O <=> Benzoate + Orthophosphate (R01421, EC 3.6.1.7). Catalysed by acylphosphatase: acyP (SS37A_24170).
Pyridoxamine <=> Pyridoxal. Pyridoxamine + H2O + Oxygen <=> Pyridoxal + Ammonia + Hydrogen peroxide (R01710, EC 1.4.3.5). Catalysed by pyridoxamine 5'-phosphate oxidase: pdxH (SS37A_01180).
Pyridoxine <=> Pyridoxal. Pyridoxine + Oxygen <=> Pyridoxal + Hydrogen peroxide (R01711, EC 1.4.3.5). Catalysed by pyridoxamine 5'-phosphate oxidase: pdxH.
L-Homoserine <=> O-Phospho-L-homoserine. ATP + L-Homoserine <=> ADP + O-Phospho-L-homoserine (R01771, EC 2.7.1.39). Catalysed by homoserine kinase type II: thrB (SS37A_12170).
O-Phospho-L-homoserine <=> L-Threonine. O-Phospho-L-homoserine + H2O <=> L-Threonine + Orthophosphate (R01466, EC 4.2.3.1). Catalysed by threonine synthase: SS37A_08080.
L-Homoserine <=> L-Aspartate 4-semialdehyde. L-Homoserine + NAD+ <=> L-Aspartate 4-semialdehyde + NADH + H+ (R01773, EC 1.1.1.3). Catalysed by homoserine dehydrogenase: SS37A_15210.
L-Homoserine <=> L-Aspartate 4-semialdehyde. L-Homoserine + NADP+ <=> L-Aspartate 4-semialdehyde + NADPH + H+ (R01775, EC 1.1.1.3). Catalysed by homoserine dehydrogenase: SS37A_15210.
L-Homoserine <=> O-Succinyl-L-homoserine. Succinyl-CoA + L-Homoserine <=> CoA + O-Succinyl-L-homoserine (R01777, EC 2.3.1.46). Catalysed by homoserine O-acetyltransferase/O-succinyltransferase: metX (SS37A_35120); homoserine O-succinyltransferase/O-acetyltransferase: SS37A_13180.
N-Succinyl-LL-2,6-diaminoheptanedioate <=> LL-2,6-Diaminoheptanedioate. N-Succinyl-LL-2,6-diaminoheptanedioate + H2O <=> Succinate + LL-2,6-Diaminoheptanedioate (R02734, EC 3.5.1.18). Catalysed by succinyl-diaminopimelate desuccinylase: dapE (SS37A_29020).
LL-2,6-Diaminoheptanedioate <=> meso-2,6-Diaminoheptanedioate (R02735, EC 5.1.1.7). Catalysed by diaminopimelate epimerase: dapF (SS37A_11510).
meso-2,6-Diaminoheptanedioate <=> L-Lysine. meso-2,6-Diaminoheptanedioate <=> L-Lysine + CO2 (R00451, EC 4.1.1.20). Catalysed by diaminopimelate decarboxylase: lysA (SS37A_03760).
L-Fuculose 1-phosphate <=> (S)-Lactaldehyde + Glycerone phosphate. L-Fuculose 1-phosphate <=> Glycerone phosphate + (S)-Lactaldehyde (R02262, EC 4.1.2.17). Catalysed by L-fuculose-phosphate aldolase: fucA1 (SS37A_11820).
3-Hydroxy-3-(4-methylpent-3-en-1-yl)glutaryl-CoA <=> 7-Methyl-3-oxo-6-octenoyl-CoA. 3-Hydroxy-3-(4-methylpent-3-en-1-yl)glutaryl-CoA <=> 7-Methyl-3-oxo-6-octenoyl-CoA + Acetate (R08090, EC 4.1.3.4). Catalysed by hydroxymethylglutaryl-CoA lyase: SS37A_31260.
(2E)-5-Methylhexa-2,4-dienoyl-CoA <=> 3-Hydroxy-5-methylhex-4-enoyl-CoA. (2E)-5-Methylhexa-2,4-dienoyl-CoA + H2O <=> 3-Hydroxy-5-methylhex-4-enoyl-CoA (R08093, EC 4.2.1.17). Catalysed by enoyl-CoA hydratase: SS37A_27480; 3-hydroxyacyl-CoA dehydrogenase / enoyl-CoA hydratase / 3-hydroxybutyryl-CoA epimerase: fadB_1.
3-Hydroxy-5-methylhex-4-enoyl-CoA <=> 5-Methyl-3-oxo-4-hexenoyl-CoA. 3-Hydroxy-5-methylhex-4-enoyl-CoA + NAD+ <=> 5-Methyl-3-oxo-4-hexenoyl-CoA + NADH + H+ (R08094, EC 1.1.1.35). Catalysed by 3-hydroxyacyl-CoA dehydrogenase / enoyl-CoA hydratase / 3-hydroxybutyryl-CoA epimerase: fadB_1.
O-Phospho-L-serine <=> 3-Phosphonooxypyruvate. O-Phospho-L-serine + 2-Oxoglutarate <=> 3-Phosphonooxypyruvate + L-Glutamate (R04173, EC 2.6.1.52). Catalysed by phosphoserine aminotransferase: SS37A_02600.
2,3,4,5-Tetrahydrodipicolinate <=> (2S,4S)-4-Hydroxy-2,3,4,5-tetrahydrodipicolinate. 2,3,4,5-Tetrahydrodipicolinate + NAD+ + H2O <=> (2S,4S)-4-Hydroxy-2,3,4,5-tetrahydrodipicolinate + NADH + H+ (R04198, EC 1.17.1.8). Catalysed by 4-hydroxy-tetrahydrodipicolinate reductase: dapB (SS37A_20290).
2,3,4,5-Tetrahydrodipicolinate <=> (2S,4S)-4-Hydroxy-2,3,4,5-tetrahydrodipicolinate. 2,3,4,5-Tetrahydrodipicolinate + NADP+ + H2O <=> (2S,4S)-4-Hydroxy-2,3,4,5-tetrahydrodipicolinate + NADPH + H+ (R04199, EC 1.17.1.8). Catalysed by 4-hydroxy-tetrahydrodipicolinate reductase: dapB.
Protoanemonin <=> cis-Acetylacrylate. Protoanemonin + H2O <=> cis-Acetylacrylate (R05510, EC 3.1.1.45). Catalysed by carboxymethylenebutenolidase: SS37A_10650.
2,3,4,5-Tetrahydrodipicolinate <=> N-Succinyl-2-L-amino-6-oxoheptanedioate. Succinyl-CoA + 2,3,4,5-Tetrahydrodipicolinate + H2O <=> CoA + N-Succinyl-2-L-amino-6-oxoheptanedioate (R04365, EC 2.3.1.117). Catalysed by 2,3,4,5-tetrahydropyridine-2,6-dicarboxylate N-succinyltransferase: dapD (SS37A_29050).
N-Succinyl-LL-2,6-diaminoheptanedioate <=> N-Succinyl-2-L-amino-6-oxoheptanedioate. N-Succinyl-LL-2,6-diaminoheptanedioate + 2-Oxoglutarate <=> N-Succinyl-2-L-amino-6-oxoheptanedioate + L-Glutamate (R04475, EC 2.6.1.17). Catalysed by acetylornithine/N-succinyldiaminopimelate aminotransferase: argD (SS37A_00320).
cis-4-Carboxymethylenebut-2-en-4-olide <=> 2-Maleylacetate. cis-4-Carboxymethylenebut-2-en-4-olide + H2O <=> 2-Maleylacetate (R03893, EC 3.1.1.45). Catalysed by carboxymethylenebutenolidase: SS37A_10650.
Chloroacetic acid <=> Glycolate. Chloroacetic acid + H2O <=> Glycolate + Hydrochloric acid (R05287, EC 3.8.1.2, 3.8.1.3). Catalysed by 2-haloacid dehalogenase: SS37A_41540, SS37A_41660; haloacetate dehalogenase: SS37A_02790.
2-Chloroethanol <=> Chloroacetaldehyde. 2-Chloroethanol + 2 Ferricytochrome cL <=> Chloroacetaldehyde + 2 Ferrocytochrome cL + 2 H+ (R09128, EC 1.1.2.7). Catalysed by methanol dehydrogenase (cytochrome c) subunit 1: SS37A_37970; methanol dehydrogenase (cytochrome c) subunit 2: SS37A_38000.
trans-3-Chloro-2-propene-1-ol <=> trans-3-Chloroallyl aldehyde. trans-3-Chloro-2-propene-1-ol + NAD+ <=> trans-3-Chloroallyl aldehyde + NADH + H+ (R05233, EC 1.1.1.1). Catalysed by alcohol dehydrogenase, propanol-preferring: SS37A_34210.
cis-3-Chloro-2-propene-1-ol <=> cis-3-Chloroallyl aldehyde. cis-3-Chloro-2-propene-1-ol + NAD+ <=> cis-3-Chloroallyl aldehyde + NADH + H+ (R05234, EC 1.1.1.1). Catalysed by alcohol dehydrogenase, propanol-preferring: SS37A_34210.
Chloroethylene oxide <=> 2-Chloro-2-hydroxyethyl-CoM. Chloroethylene oxide + Coenzyme M <=> 2-Chloro-2-hydroxyethyl-CoM (R11899, EC 4.4.1.23). Catalysed by 2-hydroxypropyl-CoM lyase: SS37A_25560.
Lactoyl-CoA <=> (S)-Lactate. Lactoyl-CoA + Acetate <=> (S)-Lactate + Acetyl-CoA (R05508, EC 2.8.3.1). Catalysed by propionate CoA-transferase: SS37A_03050.
cis-2-Chloro-4-carboxymethylenebut-2-en-1,4-olide <=> 2-Chloromaleylacetate. cis-2-Chloro-4-carboxymethylenebut-2-en-1,4-olide + H2O <=> 2-Chloromaleylacetate (R05511, EC 3.1.1.45). Catalysed by carboxymethylenebutenolidase: SS37A_10650.
trans-4-Carboxymethylenebut-2-en-4-olide <=> 2-Maleylacetate. trans-4-Carboxymethylenebut-2-en-4-olide + H2O <=> 2-Maleylacetate (R06838, EC 3.1.1.45). Catalysed by carboxymethylenebutenolidase: SS37A_10650.
N-Cyclohexylformamide <=> Cyclohexyl isocyanide. N-Cyclohexylformamide <=> Cyclohexyl isocyanide + H2O (R05771, EC 4.2.1.103). Catalysed by cyclohexyl-isocyanide hydratase: SS37A_02670, SS37A_38110.
2,5-Dichloro-carboxymethylenebut-2-en-4-olide <=> 2,5-Dichloro-4-oxohex-2-enedioate. 2,5-Dichloro-carboxymethylenebut-2-en-4-olide + H2O <=> 2,5-Dichloro-4-oxohex-2-enedioate (R06835, EC 3.1.1.45). Catalysed by carboxymethylenebutenolidase: SS37A_10650.
1-Hydroxymethylnaphthalene <=> 1-Naphthaldehyde. 1-Hydroxymethylnaphthalene + NAD+ <=> 1-Naphthaldehyde + NADH + H+ (R06917, EC 1.1.1.1). Catalysed by alcohol dehydrogenase, propanol-preferring: SS37A_34210.
(2-Naphthyl)methanol <=> 2-Naphthaldehyde. (2-Naphthyl)methanol + NAD+ <=> 2-Naphthaldehyde + NADH + H+ (R06927, EC 1.1.1.1). Catalysed by alcohol dehydrogenase, propanol-preferring: SS37A_34210.
2-Phenylacetamide <=> Phenylacetic acid. 2-Phenylacetamide + H2O <=> Phenylacetic acid + Ammonia (R02540, EC 3.5.1.4). Catalysed by amidase: SS37A_13150.
Phenylacetonitrile <=> Phenylacetic acid. Phenylacetonitrile + 2 H2O <=> Phenylacetic acid + Ammonia (R07855, EC 3.5.5.1). Catalysed by nitrilase: SS37A_37470.
Benzonitrile <=> Benzoate. Benzonitrile + 2 H2O <=> Benzoate + Ammonia (R05591, EC 3.5.5.1). Catalysed by nitrilase: SS37A_37470.
Benzamide <=> Benzoate. Benzamide + H2O <=> Benzoate + Ammonia (R05590, EC 3.5.1.4). Catalysed by amidase: SS37A_13150.
2,4-Diamino-6-nitrotoluene <=> 2,4-Diamino-6-hydroxylaminotoluene (R08034, EC 1.12.99.6). Catalysed by hydrogenase large subunit: hupB (SS37A_10960); hydrogenase small subunit: hupA (SS37A_10950); uptake hydrogenase small subunit: SS37A_14300; uptake hydrogenase large subunit: SS37A_14290.
Links (R)-(+)-Citronellal and Citronellate. (R)-(+)-Citronellal + NAD+ + H2O <=> Citronellate + NADH + H+ (R08087, EC 1.2.1.-). Catalysed by citronellol/citronellal dehydrogenase: SS37A_06950.
Links (S)-(-)-Citronellal and Citronellate. (S)-(-)-Citronellal + NAD+ + H2O <=> Citronellate + NADH + H+ (R08096, EC 1.2.1.-). Catalysed by citronellol/citronellal dehydrogenase: SS37A_06950.
5-Fluoromuconolactone <=> 2-Maleylacetate. 5-Fluoromuconolactone + H2O <=> 2-Maleylacetate + Hydrofluoric acid (R08120, EC 3.1.1.45). Catalysed by carboxymethylenebutenolidase: SS37A_10650.
4-Fluoromuconolactone <=> 2-Maleylacetate. 4-Fluoromuconolactone + H2O <=> 2-Maleylacetate + Hydrofluoric acid (R08121, EC 3.1.1.45). Catalysed by carboxymethylenebutenolidase: SS37A_10650.
Ethanol <=> Acetaldehyde. Ethanol + 2 Ferricytochrome cL <=> Acetaldehyde + 2 Ferrocytochrome cL + 2 H+ (R09127, EC 1.1.2.7). Catalysed by methanol dehydrogenase (cytochrome c) subunit 1: SS37A_37970; methanol dehydrogenase (cytochrome c) subunit 2: SS37A_38000.
2,3,5-Trichlorodienelactone <=> 2,3,5-Trichloromaleylacetate. 2,3,5-Trichlorodienelactone + H2O <=> 2,3,5-Trichloromaleylacetate (R09136, EC 3.1.1.45). Catalysed by carboxymethylenebutenolidase: SS37A_10650.
3-Chloro-2-methyldienelactone <=> 3-Chloro-2-methylmaleylacetate. 3-Chloro-2-methyldienelactone + H2O <=> 3-Chloro-2-methylmaleylacetate (R09220, EC 3.1.1.45). Catalysed by carboxymethylenebutenolidase: SS37A_10650.
2-Chloro-5-methyl-cis-dienelactone <=> 2-Chloro-5-methylmaleylacetate. 2-Chloro-5-methyl-cis-dienelactone + H2O <=> 2-Chloro-5-methylmaleylacetate (R09222, EC 3.1.1.45). Catalysed by carboxymethylenebutenolidase: SS37A_10650.
Links beta-Citronellol and (R)-(+)-Citronellal. beta-Citronellol + NAD+ <=> (R)-(+)-Citronellal + NADH + H+ (R10125, EC 1.1.1.-). Catalysed by citronellol/citronellal dehydrogenase: SS37A_06950.
Links (-)-Citronellol and (S)-(-)-Citronellal. (-)-Citronellol + NAD+ <=> (S)-(-)-Citronellal + NADH + H+ (R10126, EC 1.1.1.-). Catalysed by citronellol/citronellal dehydrogenase: SS37A_06950.
Methanesulfonic acid <=> Sulfite. Methanesulfonic acid + Reduced FMN + Oxygen <=> FMN + Sulfite + H2O + Formaldehyde (R10206, EC 1.14.14.34, 1.14.14.5). Catalysed by FMN reductase: msuE_1 (SS37A_38280), msuE_2 (SS37A_39570); alkanesulfonate monooxygenase: ssuD_1 (SS37A_38250), ssuD_2 (SS37A_39600).
2,6-Dihydroxybenzoate <=> Resorcinol. 2,6-Dihydroxybenzoate <=> Resorcinol + CO2 (R11353, EC 4.1.1.103). Catalysed by gamma-resorcylate decarboxylase: SS37A_30860.

[Other genes on the map]
SS37A_06000: ferredoxin [K04755]
fdx (SS37A_06400): (2Fe-2S) ferredoxin [K04755]
SS37A_23190: ferredoxin, 2Fe-2S type, ISC system [K04755]
SS37A_37980: hypothetical protein [K16254]
SS37A_37990: hypothetical protein [K16255]
SS37A_38030: hypothetical protein [K16256]
SS37A_38040: hypothetical protein [K16257]
SS37A_38050: hypothetical protein [K16258]
SS37A_38060: hypothetical protein [K16259]
SS37A_38070: hypothetical protein [K16260]
SS37A_38230: dimethyl sulfone monooxygenase SfnG [K17228; EC 1.14.14.35]
SS37A_39620: dimethyl sulfone monooxygenase SfnG [K17228; EC 1.14.14.35]

[Modules complete in this genome]
Formaldehyde assimilation, serine pathway (M00346)
Assimilatory nitrate reduction, nitrate => ammonia (M00531)
Phosphate acetyltransferase-acetate kinase pathway, acetyl-CoA => acetate (M00579)
Methane oxidation, methanotroph, methane => formaldehyde (M00174)
CAM (Crassulacean acid metabolism), dark (M00168)
CAM (Crassulacean acid metabolism), light (M00169)
Nitrogen fixation, nitrogen => ammonia (M00175)
